One subsystem of blankName (QuantitativeBiology/ai-hackathon-humangem), a genome-scale metabolic model of Homo sapiens: 27 reactions and 12 genes.

1. GTP 7,8-8,9-dihydrolase, EC 3.5.4.16
   GTP + H2O => 6-[(1S,2R)-1,2-dihydroxy-3-triphosphooxypropyl]-7,8-dihydropterin + formate + H+  (cytosol)
   Genes: GCH1
   Evidence: PMID 10727395

2. 2-amino-4-hydroxy-6-(erythro-1,2,3-trihydroxypropyl) dihydropteridine triphosphate lyase, EC 4.2.3.12
   6-[(1S,2R)-1,2-dihydroxy-3-triphosphooxypropyl]-7,8-dihydropterin => 6-pyruvoyltetrahydropterin + triphosphate  (cytosol)
   Genes: PTS
   Evidence: PMID 7493990

3. tetrahydrobiopterin:NADP+ oxidoreductase (6-pyruvoyltetrahydropterin-forming), EC 1.1.1.153
   6-pyruvoyltetrahydropterin + 2 H+ + 2 NADPH <=> 2 NADP+ + tetrahydrobiopterin  (cytosol)
   Genes: SPR

4. 5,6,7,8-tetrahydrobiopterin:NADP+ oxidoreductase, EC 1.5.1.34
   dihydrobiopterin + H+ + NADPH <=> NADP+ + tetrahydrobiopterin  (cytosol)
   Genes: QDPR
   Evidence: PMID 7317032

5. L-Tryptophan, Tetrahydrobiopterin:Oxygen Oxidoreductase (5-Hydroxylating), EC 1.14.16.4
   O2 + tetrahydrobiopterin + tryptophan => 5-hydroxy-L-tryptophan + dihydrobiopterin + H2O  (cytosol)
   Genes: TPH1 or TPH2

6. MAR08740
   5-methyl-THF + dihydrobiopterin => 5,10-methylene-THF + H+ + tetrahydrobiopterin  (cytosol)

7. 6-Lactoyl-5,6,7,8-tetrahydropterin:NADP+ 2'-oxidoreductase, EC 1.1.1.153, 1.1.1.220
   6-pyruvoyltetrahydropterin + H+ + NADPH => 6-lactoyl-5,6,7,8-tetrahydropterin + NADP+  (cytosol)
   Genes: SPR
   Evidence: PMID 1883349, 2511841

8. tetrahydrobiopterin:NADP+ oxidoreductase, EC 1.1.1.153
   6-lactoyl-5,6,7,8-tetrahydropterin + H+ + NADPH => NADP+ + tetrahydrobiopterin  (cytosol)
   Genes: SPR
   Evidence: PMID 1883349

9. 7,8-dihydroneopterin-3'-triphosphate phosphohydrolase (alkaline optimum), EC 3.1.3.1
   6-[(1S,2R)-1,2-dihydroxy-3-triphosphooxypropyl]-7,8-dihydropterin + 3 H2O => dihydroneopterin + 2 H+ + 3 Pi  (cytosol)
   Genes: ALPL or ALPP or ALPG or ALPI
   Evidence: PMID 1730777

10. 2-amino-4-hydroxy-6-(erythro-1,2,3-trihydroxypropyl) dihydropteridine triphosphate hydrolase, EC 3.5.4.16
   2,5-diamino-6-(5-triphosphoryl-3,4-trihydroxy-2-oxopentyl)-amino-4-oxopyrimidine <=> 6-[(1S,2R)-1,2-dihydroxy-3-triphosphooxypropyl]-7,8-dihydropterin + H2O  (cytosol)
   Genes: GCH1
   Evidence: PMID 10727395

11. formamidopyrimidine nucleoside triphosphate amidohydrolase, EC 3.5.4.16
   2,5-diaminopyrimidine nucleoside triphosphate + formate + H+ <=> formamidopyrimidine nucleoside triphosphate + H2O  (cytosol)
   Genes: GCH1
   Evidence: PMID 10727395

12. GTP 7,8-8,9-dihydrolase, EC 3.5.4.16
   GTP + H2O => 6-[(1S,2R)-1,2-dihydroxy-3-triphosphooxypropyl]-7,8-dihydropterin + formate + H+  (nucleus)
   Genes: GCH1
   Evidence: PMID 10727395

13. 2-amino-4-hydroxy-6-(erythro-1,2,3-trihydroxypropyl) dihydropteridine triphosphate hydrolase, EC 3.5.4.16
   2,5-diamino-6-(5-triphosphoryl-3,4-trihydroxy-2-oxopentyl)-amino-4-oxopyrimidine <=> 6-[(1S,2R)-1,2-dihydroxy-3-triphosphooxypropyl]-7,8-dihydropterin + H2O  (nucleus)
   Genes: GCH1
   Evidence: PMID 10727395

14. 2-amino-4-hydroxy-6-(erythro-1,2,3-trihydroxypropyl) dihydropteridine triphosphate lyase, EC 4.2.3.12
   6-[(1S,2R)-1,2-dihydroxy-3-triphosphooxypropyl]-7,8-dihydropterin => 6-pyruvoyltetrahydropterin + triphosphate  (nucleus)
   Genes: PTS

15. tetrahydrobiopterin:NADP+ oxidoreductase (6-pyruvoyltetrahydropterin-forming), EC 1.1.1.153
   6-pyruvoyltetrahydropterin + 2 H+ + 2 NADPH => 2 NADP+ + tetrahydrobiopterin  (nucleus)
   Genes: SPR

16. formamidopyrimidine nucleoside triphosphate amidohydrolase, EC 3.5.4.16
   2,5-diaminopyrimidine nucleoside triphosphate + formate + H+ <=> formamidopyrimidine nucleoside triphosphate + H2O  (nucleus)
   Genes: GCH1
   Evidence: PMID 10727395

17. GTP 8,9-hydrolase, EC 3.5.4.16
   GTP + H2O => formamidopyrimidine nucleoside triphosphate  (cytosol)
   Genes: GCH1
   Evidence: PMID 10727395

18. GTP 8,9-hydrolase, EC 3.5.4.16
   GTP + H2O => formamidopyrimidine nucleoside triphosphate  (nucleus)
   Genes: GCH1
   Evidence: PMID 10727395

19. MAR04539, EC 4.2.1.96
   4alpha-hydroxytetrahydrobiopterin <=> H2O + O2-4a-cyclic-tetrahydrobiopterin  (cytosol)
   Genes: PCBD2 or PCBD1
   Evidence: PMID 10727395, 8921004, 10727395, 10727395, 10727395

20. MAR04541, EC 4.2.1.96
   O2-4a-cyclic-tetrahydrobiopterin <=> quinonoid dihydrobiopterin  (cytosol)
   Genes: PCBD2 or PCBD1

21. 4a-hydroxytetrahydrobiopterin hydro-lyase, EC 4.2.1.96
   4alpha-hydroxytetrahydrobiopterin <=> H2O + quinonoid dihydrobiopterin  (cytosol)
   Genes: PCBD2 or PCBD1
   Evidence: PMID 1988938, 1355046, 10727395

22. MAR04540, EC 4.2.1.96
   4alpha-hydroxytetrahydrobiopterin <=> H2O + O2-4a-cyclic-tetrahydrobiopterin  (nucleus)
   Genes: PCBD2 or PCBD1
   Evidence: PMID 10727395, 8921004, 10727395, 10727395, 10727395

23. MAR04542, EC 4.2.1.96
   O2-4a-cyclic-tetrahydrobiopterin <=> quinonoid dihydrobiopterin  (nucleus)
   Genes: PCBD2 or PCBD1
   Evidence: PMID 8921004

24. 4a-hydroxytetrahydrobiopterin hydro-lyase, EC 4.2.1.96
   4alpha-hydroxytetrahydrobiopterin <=> H2O + quinonoid dihydrobiopterin  (nucleus)
   Genes: PCBD2 or PCBD1
   Evidence: PMID 1988938, 1355046, 10727395

25. 2,5-diaminopyrimidine nucleoside triphosphate mutase, EC 3.5.4.16
   2,5-diamino-6-(5-triphosphoryl-3,4-trihydroxy-2-oxopentyl)-amino-4-oxopyrimidine <=> 2,5-diaminopyrimidine nucleoside triphosphate  (cytosol)
   Genes: GCH1
   Evidence: PMID 10727395

26. 2,5-diaminopyrimidine nucleoside triphosphate mutase, EC 3.5.4.16
   2,5-diamino-6-(5-triphosphoryl-3,4-trihydroxy-2-oxopentyl)-amino-4-oxopyrimidine <=> 2,5-diaminopyrimidine nucleoside triphosphate  (nucleus)
   Genes: GCH1
   Evidence: PMID 10727395

27. 4a-hydroxytetrahydrobiopterin hydro-lyase, EC 4.2.1.96
   4alpha-hydroxytetrahydrobiopterin => dihydrobiopterin + H2O  (cytosol)
   Genes: PCBD2 or PCBD1

Subsystem: Biopterin metabolism